L-selenocysteine biosynthesis I (bacteria) in an organism or community that the file does not name
Subsystem of C_symbiosum (DriesClose/Validation-PaRMMoSaHN), a genome-scale metabolic model of an organism or community that the file does not name. It holds 3 reactions and 3 genes.

1. ATP:selenide, water phosphotransferase (rxn02569_c0), EC 2.7.9.3
   H2O + ATP + Selenide <-> Phosphate + 2 H+ + AMP + Selenophosphate  (cytosol)
   Genes: NOEMGP_15960
   KEGG R03595; MetaNetX MNXR104322

2. selenophosphate:L-seryl-tRNASec selenium transferase (rxn09244_c0), EC 2.9.1.1
   H+ + Selenophosphate + L-Seryl-tRNA(Sec) <-> Phosphate + L-Selenocysteinyl-tRNA(Sec)  (cytosol)
   Genes: NOEMGP_16075
   KEGG R08219; MetaNetX MNXR104314

3. L-Serine:tRNA(Ser) ligase (AMP-forming) (rxn06446_c0), EC 6.1.1.11
   ATP + L-Serine + tRNA(Ser) <-> PPi + 2 H+ + AMP + L-Seryl-tRNA(Ser)  (cytosol)
   Genes: NOEMGP_01990
   KEGG R03662; MetaNetX MNXR104350